. (ModelSEED/MicrobiomeNotebooks): Glycolysis / Gluconeogenesis
Organism: Segatella buccae D17
13 reactions and 17 genes.
The model file names no subsystems; reactions are grouped by the subsystem or pathway that their identifiers have in BiGG, VMH, KEGG or MetaCyc, so a group may be only a fragment of its pathway.

reaction | equation | compartment | EC | gene rule | PMID
rxn00247_c0: ATP:oxaloacetate carboxy-lyase (transphosphorylating;phosphoenolpyruvate-forming) | ATP + Oxaloacetate → ADP + CO2 + Phosphoenolpyruvate | cytosol | 4.1.1.49 | HGDLEC_07210 | -
rxn00459_c0: 2-phospho-D-glycerate hydro-lyase (phosphoenolpyruvate-forming) | 2-Phospho-D-glycerate ⇌ H2O + Phosphoenolpyruvate | cytosol | 4.2.1.11 | HGDLEC_11345 | -
rxn00781_c0: D-Glyceraldehyde-3-phosphate:NAD+ oxidoreductase(phosphorylating) | NAD + Phosphate + Glyceraldehyde3-phosphate ⇌ NADH + H+ + 1,3-Bisphospho-D-glycerate | cytosol | 1.2.1.12, 1.2.1.59 | HGDLEC_00360 | -
rxn01100_c0: ATP:3-phospho-D-glycerate 1-phosphotransferase | ATP + 3-Phosphoglycerate ⇌ ADP + 1,3-Bisphospho-D-glycerate | cytosol | 2.7.2.3 | HGDLEC_02615 | -
rxn00747_c0: D-glyceraldehyde-3-phosphate aldose-ketose-isomerase | Glyceraldehyde3-phosphate ⇌ Glycerone-phosphate | cytosol | 5.3.1.1 | HGDLEC_11435 | -
rxn01106_c0: 2-Phospho-D-glycerate 2,3-phosphomutase | 2-Phospho-D-glycerate ⇌ 3-Phosphoglycerate | cytosol | 5.4.2.1, 5.4.2.11, 5.4.2.12 | HGDLEC_07765 or HGDLEC_07765 or HGDLEC_08810 | -
rxn00011_c0: pyruvate:thiamin diphosphate acetaldehydetransferase (decarboxylating) | Pyruvate + TPP + H+ → CO2 + 2-Hydroxyethyl-ThPP | cytosol | 1.2.4.1, 2.2.1.6, 4.1.1.1 | HGDLEC_03430 or HGDLEC_03435 | -
rxn00175_c0: Acetate:CoA ligase (AMP-forming) | ATP + CoA + Acetate → PPi + AMP + Acetyl-CoA + H+ | cytosol | 6.2.1.1 | HGDLEC_05515 | -
rxn00704_c0: alpha-D-Glucose 1-phosphate 1,6-phosphomutase | D-glucose-6-phosphate → Glucose-1-phosphate | cytosol | 5.4.2.2, 5.4.2.5 | HGDLEC_02645 | -
rxn13974_c0: pyruvate:ferredoxin 2-oxidoreductase (CoA-acetylating) | CoA + Pyruvate + 2 Oxidizedferredoxin → CO2 + Acetyl-CoA + H+ + 2 Reducedferredoxin | cytosol | 1.2.7.-, 1.2.7.1 | HGDLEC_07200 or HGDLEC_08550 or HGDLEC_07205 or HGDLEC_08555 or HGDLEC_07200 or HGDLEC_08560 | -
rxn15249_c0: ATP:alpha-D-glucose 6-phosphotransferase | ATP + ALPHA-D-GLUCOSE ⇌ ADP + H+ + 6-O-phosphonato-alpha-D-glucopyranose | cytosol | 2.7.1.1, 2.7.1.2 | HGDLEC_00290 | -
rxn20583_c0: phosphoglucose mutase | 6-O-phosphonato-alpha-D-glucopyranose → Glucose-1-phosphate | cytosol | 5.4.2.2 | HGDLEC_02645 | -
rxn00499_c0: (S)-Lactate:NAD+ oxidoreductase | NADH + Pyruvate + H+ → L-Lactate + NAD | cytosol | 1.1.1.27 | - | -

Genes: HGDLEC_07210, HGDLEC_00360, HGDLEC_11435, HGDLEC_02615, HGDLEC_07765, HGDLEC_08810, HGDLEC_03430, HGDLEC_03435, HGDLEC_11345, HGDLEC_05515, HGDLEC_02645, HGDLEC_07200, HGDLEC_08550, HGDLEC_07205, HGDLEC_08555, HGDLEC_08560, HGDLEC_00290